bin9.mdl (vicru93/Community-scale-metabolic-modelling-in-AD): Reactions with no subsystem
Organism: an organism or community that the file does not name
74 reactions and 235 genes.

- ATP + CoA + fa6 → PPi + AMP + fa6coa in the cytosol. FACOAL160(ISO) (EC 6.2.1.3), encoded by Bifidobacterium_thermacidophilum.CDS.1186 and Bifidobacterium_thermacidophilum.CDS.1164 and Bifidobacterium_thermacidophilum.CDS.799 and Bifidobacterium_thermacidophilum.CDS.799_mRNA and Bifidobacterium_thermacidophilum.CDS.1164_mRNA and Bifidobacterium_thermacidophilum.CDS.1186_mRNA and Bifidobacterium_thermacidophilum.CDS.313 and Bifidobacterium_thermacidophilum.CDS.313_mRNA and Bifidobacterium_thermacidophilum.CDS.128_mRNA and Bifidobacterium_thermacidophilum.CDS.128.
- CTP + 1,2-diisohexadecanoyl-sn-glycerol 3-phosphate → PPi + H+ + CDP-1,2-diisohexadecanoylglycerol in the cytosol. isohexadecanoyl-phosphatidate cytidylyltransferase (EC 2.7.7.41), encoded by Bifidobacterium_thermacidophilum.CDS.222 and Bifidobacterium_thermacidophilum.CDS.222_mRNA.
- Glycerol-3-phosphate + CDP-1,2-diisohexadecanoylglycerol ⇌ CMP + Diisohexadecanoylphosphatidylglycerophosphate in the cytosol. isohexadecanoyl-CDPdiacylglycerol:sn-glycerol-3-phosphate 3-phosphatidyltransferase (EC 2.7.8.5), encoded by Bifidobacterium_thermacidophilum.CDS.160 and Bifidobacterium_thermacidophilum.CDS.160_mRNA.
- S-Adenosyl-L-methionine + Tetrahydropteroyltri-L-glutamate → S-Adenosyl-homocysteine + H+ + 5-Methyltetrahydropteroyltri-L-glutamate in the cytosol. Methyltransferase (EC 2.1.1.-), encoded by Bifidobacterium_thermacidophilum.CDS.304_mRNA and Bifidobacterium_thermacidophilum.CDS.304.
- H2O + Gly-Phe ⇌ Glycine + L-Phenylalanine in the cytosol. Gly-Phe aminopeptidase (EC 3.4.11.2), encoded by (Bifidobacterium_thermacidophilum.CDS.1246 and Bifidobacterium_thermacidophilum.CDS.1246_mRNA) or (Bifidobacterium_thermacidophilum.CDS.1681_mRNA and Bifidobacterium_thermacidophilum.CDS.1681).
- H2O + L-alanylglycine ⇌ Glycine + L-Alanine in the cytosol. aminopeptidase (EC 3.4.13.18), encoded by (Bifidobacterium_thermacidophilum.CDS.1246 and Bifidobacterium_thermacidophilum.CDS.1246_mRNA) or (Bifidobacterium_thermacidophilum.CDS.1681_mRNA and Bifidobacterium_thermacidophilum.CDS.1681).
- H2O + Gly-Tyr ⇌ Glycine + L-Tyrosine in the cytosol. Gly-Try aminopeptidase (EC 3.4.11.2), encoded by (Bifidobacterium_thermacidophilum.CDS.1246 and Bifidobacterium_thermacidophilum.CDS.1246_mRNA) or (Bifidobacterium_thermacidophilum.CDS.1681_mRNA and Bifidobacterium_thermacidophilum.CDS.1681).
- H2O + Gly-Gln ⇌ Glycine + L-Glutamine in the cytosol. aminopeptidase (EC 3.4.13.18), encoded by (Bifidobacterium_thermacidophilum.CDS.1246 and Bifidobacterium_thermacidophilum.CDS.1246_mRNA) or (Bifidobacterium_thermacidophilum.CDS.1681_mRNA and Bifidobacterium_thermacidophilum.CDS.1681).
- H2O + Gly-Cys ⇌ Glycine + L-Cysteine in the cytosol. Gly-Cys aminopeptidase (EC 3.4.11.2), encoded by (Bifidobacterium_thermacidophilum.CDS.1246 and Bifidobacterium_thermacidophilum.CDS.1246_mRNA) or (Bifidobacterium_thermacidophilum.CDS.1681_mRNA and Bifidobacterium_thermacidophilum.CDS.1681).
- 0.493258 L-Glutamate + 27.0994 H2O + 34.842 ATP + 0.773571 Glycine + 0.505647 L-Alanine + 0.611733 L-Lysine + 0.280313 L-Aspartate + 0.365491 L-Arginine + 0.493258 L-Glutamine + 0.409629 L-Serine + 0.214494 L-Methionine + 0.102988 L-Tryptophan + 0.332968 L-Phenylalanine + 0.209848 L-Tyrosine + 0.107634 L-Cysteine + 0.656645 L-Leucine + 0.154869 L-Histidine + 0.304318 L-Proline + 0.280313 L-Asparagine + 0.581533 L-Valine + 0.353101 L-Threonine + 0.511068 L-Isoleucine → Protein + 34.842 ADP + 34.842 Phosphate + 34.842 H+ in the cytosol. Protein synthesis (B. subtilis), encoded by Bifidobacterium_thermacidophilum.CDS.548 and Bifidobacterium_thermacidophilum.CDS.1263 and Bifidobacterium_thermacidophilum.CDS.644_mRNA and Bifidobacterium_thermacidophilum.CDS.1009_mRNA and Bifidobacterium_thermacidophilum.CDS.547 and Bifidobacterium_thermacidophilum.CDS.1478 and Bifidobacterium_thermacidophilum.CDS.787_mRNA and Bifidobacterium_thermacidophilum.CDS.641 and Bifidobacterium_thermacidophilum.CDS.1181 and Bifidobacterium_thermacidophilum.CDS.637 and Bifidobacterium_thermacidophilum.CDS.644 and Bifidobacterium_thermacidophilum.CDS.636 and Bifidobacterium_thermacidophilum.CDS.628_mRNA and Bifidobacterium_thermacidophilum.CDS.1735_mRNA and Bifidobacterium_thermacidophilum.CDS.689_mRNA and Bifidobacterium_thermacidophilum.CDS.1209 and Bifidobacterium_thermacidophilum.CDS.1057_mRNA and Bifidobacterium_thermacidophilum.CDS.551 and Bifidobacterium_thermacidophilum.CDS.645 and Bifidobacterium_thermacidophilum.CDS.638 and Bifidobacterium_thermacidophilum.CDS.647_mRNA and Bifidobacterium_thermacidophilum.CDS.1107_mRNA and Bifidobacterium_thermacidophilum.CDS.1735 and Bifidobacterium_thermacidophilum.CDS.873 and Bifidobacterium_thermacidophilum.CDS.1732_mRNA and Bifidobacterium_thermacidophilum.CDS.339 and Bifidobacterium_thermacidophilum.CDS.633_mRNA and Bifidobacterium_thermacidophilum.CDS.1008_mRNA and Bifidobacterium_thermacidophilum.CDS.830_mRNA and Bifidobacterium_thermacidophilum.CDS.1478_mRNA and Bifidobacterium_thermacidophilum.CDS.198_mRNA and Bifidobacterium_thermacidophilum.CDS.635_mRNA and Bifidobacterium_thermacidophilum.CDS.648_mRNA and Bifidobacterium_thermacidophilum.CDS.1022_mRNA and Bifidobacterium_thermacidophilum.CDS.621_mRNA and Bifidobacterium_thermacidophilum.CDS.608 and Bifidobacterium_thermacidophilum.CDS.267_mRNA and Bifidobacterium_thermacidophilum.CDS.896_mRNA and Bifidobacterium_thermacidophilum.CDS.787 and Bifidobacterium_thermacidophilum.CDS.552 and Bifidobacterium_thermacidophilum.CDS.5_mRNA and Bifidobacterium_thermacidophilum.CDS.319 and Bifidobacterium_thermacidophilum.CDS.550 and Bifidobacterium_thermacidophilum.CDS.864_mRNA and Bifidobacterium_thermacidophilum.CDS.820 and Bifidobacterium_thermacidophilum.CDS.864 and Bifidobacterium_thermacidophilum.CDS.646 and Bifidobacterium_thermacidophilum.CDS.57_mRNA and Bifidobacterium_thermacidophilum.CDS.654_mRNA and Bifidobacterium_thermacidophilum.CDS.896 and Bifidobacterium_thermacidophilum.CDS.1460 and Bifidobacterium_thermacidophilum.CDS.358 and Bifidobacterium_thermacidophilum.CDS.874_mRNA and Bifidobacterium_thermacidophilum.CDS.1920_mRNA and Bifidobacterium_thermacidophilum.CDS.689 and Bifidobacterium_thermacidophilum.CDS.656_mRNA and Bifidobacterium_thermacidophilum.CDS.591_mRNA and Bifidobacterium_thermacidophilum.CDS.881 and Bifidobacterium_thermacidophilum.CDS.639_mRNA and Bifidobacterium_thermacidophilum.CDS.629_mRNA and Bifidobacterium_thermacidophilum.CDS.636_mRNA and Bifidobacterium_thermacidophilum.CDS.635 and Bifidobacterium_thermacidophilum.CDS.631 and Bifidobacterium_thermacidophilum.CDS.630_mRNA and Bifidobacterium_thermacidophilum.CDS.330 and Bifidobacterium_thermacidophilum.CDS.646_mRNA and Bifidobacterium_thermacidophilum.CDS.1322 and Bifidobacterium_thermacidophilum.CDS.642 and Bifidobacterium_thermacidophilum.CDS.1477_mRNA and Bifidobacterium_thermacidophilum.CDS.333 and Bifidobacterium_thermacidophilum.CDS.267 and Bifidobacterium_thermacidophilum.CDS.1921 and Bifidobacterium_thermacidophilum.CDS.631_mRNA and Bifidobacterium_thermacidophilum.CDS.218_mRNA and Bifidobacterium_thermacidophilum.CDS.639 and Bifidobacterium_thermacidophilum.CDS.643 and Bifidobacterium_thermacidophilum.CDS.591 and Bifidobacterium_thermacidophilum.CDS.645_mRNA and Bifidobacterium_thermacidophilum.CDS.1920 and Bifidobacterium_thermacidophilum.CDS.1022 and Bifidobacterium_thermacidophilum.CDS.873_mRNA and Bifidobacterium_thermacidophilum.CDS.801 and Bifidobacterium_thermacidophilum.CDS.218 and Bifidobacterium_thermacidophilum.CDS.630 and Bifidobacterium_thermacidophilum.CDS.880 and Bifidobacterium_thermacidophilum.CDS.638_mRNA and Bifidobacterium_thermacidophilum.CDS.801_mRNA and Bifidobacterium_thermacidophilum.CDS.632_mRNA and Bifidobacterium_thermacidophilum.CDS.637_mRNA and Bifidobacterium_thermacidophilum.CDS.881_mRNA and Bifidobacterium_thermacidophilum.CDS.652 and Bifidobacterium_thermacidophilum.CDS.656 and Bifidobacterium_thermacidophilum.CDS.358_mRNA and Bifidobacterium_thermacidophilum.CDS.1181_mRNA and Bifidobacterium_thermacidophilum.CDS.1886_mRNA and Bifidobacterium_thermacidophilum.CDS.1353_mRNA and Bifidobacterium_thermacidophilum.CDS.1209_mRNA and Bifidobacterium_thermacidophilum.CDS.830 and Bifidobacterium_thermacidophilum.CDS.822 and Bifidobacterium_thermacidophilum.CDS.653_mRNA and Bifidobacterium_thermacidophilum.CDS.628 and Bifidobacterium_thermacidophilum.CDS.640_mRNA and Bifidobacterium_thermacidophilum.CDS.1107 and Bifidobacterium_thermacidophilum.CDS.592_mRNA and Bifidobacterium_thermacidophilum.CDS.1732 and Bifidobacterium_thermacidophilum.CDS.1540 and Bifidobacterium_thermacidophilum.CDS.1477 and Bifidobacterium_thermacidophilum.CDS.874 and Bifidobacterium_thermacidophilum.CDS.633 and Bifidobacterium_thermacidophilum.CDS.592 and Bifidobacterium_thermacidophilum.CDS.880_mRNA and Bifidobacterium_thermacidophilum.CDS.1886 and Bifidobacterium_thermacidophilum.CDS.629 and Bifidobacterium_thermacidophilum.CDS.1353 and Bifidobacterium_thermacidophilum.CDS.5 and Bifidobacterium_thermacidophilum.CDS.1008 and Bifidobacterium_thermacidophilum.CDS.634_mRNA and Bifidobacterium_thermacidophilum.CDS.57 and Bifidobacterium_thermacidophilum.CDS.549 and Bifidobacterium_thermacidophilum.CDS.1460_mRNA and Bifidobacterium_thermacidophilum.CDS.643_mRNA and Bifidobacterium_thermacidophilum.CDS.641_mRNA and Bifidobacterium_thermacidophilum.CDS.1322_mRNA and Bifidobacterium_thermacidophilum.CDS.654 and Bifidobacterium_thermacidophilum.CDS.821 and Bifidobacterium_thermacidophilum.CDS.632 and Bifidobacterium_thermacidophilum.CDS.621 and Bifidobacterium_thermacidophilum.CDS.1217 and Bifidobacterium_thermacidophilum.CDS.1009 and Bifidobacterium_thermacidophilum.CDS.648 and Bifidobacterium_thermacidophilum.CDS.634 and Bifidobacterium_thermacidophilum.CDS.330_mRNA and Bifidobacterium_thermacidophilum.CDS.653 and Bifidobacterium_thermacidophilum.CDS.1733 and Bifidobacterium_thermacidophilum.CDS.199 and Bifidobacterium_thermacidophilum.CDS.198 and Bifidobacterium_thermacidophilum.CDS.333_mRNA and Bifidobacterium_thermacidophilum.CDS.622_mRNA and Bifidobacterium_thermacidophilum.CDS.640 and Bifidobacterium_thermacidophilum.CDS.647 and Bifidobacterium_thermacidophilum.CDS.199_mRNA and Bifidobacterium_thermacidophilum.CDS.1057 and Bifidobacterium_thermacidophilum.CDS.622.
- 0.0185166 DNA + 0.520917 Protein + 0.0580167 mRNA + 0.00665309 CoA + 0.00665309 ACP + 0.00665309 NAD + 0.00665309 NADP + 0.00665309 K+ + 0.00665309 Mg + 0.00665309 fe3 + 0.00665309 Ca2+ + 0.00665309 Cl- + 0.00665309 Co2+ + 0.00665309 Cu2+ + 0.00665309 FAD + 0.00665309 Fe2+ + 0.00665309 Mn2+ + 0.00665309 Sulfate + 0.00665309 Zn2+ + 0.00665309 Pyridoxal phosphate + 0.00665309 Riboflavin + 0.00665309 S-Adenosyl-L-methionine + 0.00665309 10-Formyltetrahydrofolate + 0.00665309 Tetrahydrofolate + 0.00665309 5-Methyltetrahydrofolate + 0.00665309 GSH + 0.00665309 Heme + 0.00665309 Siroheme + 0.00665309 Spermidine + 0.00665309 Putrescine + 0.00665309 TPP + 0.00665309 Ubiquinone-8 + 0.00665309 2-Demethylmenaquinone 8 + 0.00665309 Menaquinone 8 + 0.00665309 Calomide + 0.00665309 BIOT + 0.00665309 FMN + 0.00665309 UDP-N-acetylglucosamine + 0.0225795 Stearoylcardiolipin (B. subtilis) + 0.0225795 Phosphatidylglycerol dioctadecanoyl + 0.0225795 phosphatidylethanolamine dioctadecanoyl + 0.00300115 Stearoyllipoteichoic acid (n=24), linked, unsubstituted + 0.00300115 Stearoyllipoteichoic acid (n=24), linked, glucose substituted + 0.00300115 Stearoyllipoteichoic acid (n=24), linked, N-acetyl-D-glucosamine + 0.00300115 Stearoyllipoteichoic acid (n=24), linked, D-alanine substituted + 0.00300115 glycerol teichoic acid (n=45), linked, unsubstituted + 0.00300115 glycerol teichoic acid (n=45), linked, D-ala substituted + 0.00300115 glycerol teichoic acid (n=45), linked, glucose substituted + 0.00300115 tcam + 0.00300115 Bactoprenyl diphosphate + 0.00300115 Peptidoglycan polymer (n subunits) + 40 ATP + 40 H2O → 0.00665309 apo-ACP + 39.9933 Phosphate + 0.00665309 Dimethylbenzimidazole + 0.00665309 Cobinamide + 0.0120046 Peptidoglycan polymer (n-1 subunits) + 40 ADP + 40 H+ + Biomass in the cytosol. GramNegativeBiomass, no gene assigned.
- Undecaprenyl-diphospho-N-acetylmuramoyl--N-acetylglucosamine-L-ala-D-glu-meso-2-6-diaminopimeloyl-D-ala-D-ala + Peptidoglycan polymer (n-1 subunits) ⇌ Bactoprenyl diphosphate + Peptidoglycan polymer (n subunits) in the cytosol. Peptidoglycan subunit synthesis, encoded by Bifidobacterium_thermacidophilum.CDS.453 and Bifidobacterium_thermacidophilum.CDS.1135.
- Prenol-45n teichoic acid-glucose substituted + Peptidoglycan polymer (n-1 subunits) → H+ + Undecaprenylphosphate + glycerol teichoic acid (n=45), linked, glucose substituted in the cytosol. Teichoic acid (glucose substituted) export (EC 3.6.3.40), no gene assigned.
- Prenol-45n teichoic acid + Peptidoglycan polymer (n-1 subunits) → H+ + Undecaprenylphosphate + glycerol teichoic acid (n=45), linked, unsubstituted in the cytosol. Teichoic acid (unsubstituted) export (EC 3.6.3.40), no gene assigned.
- Prenol-45n teichoic acid-alanine substituted + Peptidoglycan polymer (n-1 subunits) → H+ + Undecaprenylphosphate + glycerol teichoic acid (n=45), linked, D-ala substituted in the cytosol. Teichoic acid (D-alanine substituted) export (EC 3.6.3.40), no gene assigned.
- H2O + Gly-Leu ⇌ Glycine + L-Leucine in the cytosol. Gly-Leu aminopeptidase (EC 3.4.11.2), encoded by (Bifidobacterium_thermacidophilum.CDS.1246 and Bifidobacterium_thermacidophilum.CDS.1246_mRNA) or (Bifidobacterium_thermacidophilum.CDS.1681_mRNA and Bifidobacterium_thermacidophilum.CDS.1681).
- H2O + Gly-Met ⇌ Glycine + L-Methionine in the cytosol. aminopeptidase (EC 3.4.13.18), encoded by (Bifidobacterium_thermacidophilum.CDS.1246 and Bifidobacterium_thermacidophilum.CDS.1246_mRNA) or (Bifidobacterium_thermacidophilum.CDS.1681_mRNA and Bifidobacterium_thermacidophilum.CDS.1681).
- H2O + gly-asn-L ⇌ Glycine + L-Asparagine in the cytosol. methionyl aminopeptidase, encoded by (Bifidobacterium_thermacidophilum.CDS.1246 and Bifidobacterium_thermacidophilum.CDS.1246_mRNA) or (Bifidobacterium_thermacidophilum.CDS.1681_mRNA and Bifidobacterium_thermacidophilum.CDS.1681).
- H2O + H+ + met-L-ala-L ⇌ L-Alanine + L-Methionine in the cytosol. methionyl aminopeptidase, encoded by (Bifidobacterium_thermacidophilum.CDS.1246 and Bifidobacterium_thermacidophilum.CDS.1246_mRNA) or (Bifidobacterium_thermacidophilum.CDS.1681_mRNA and Bifidobacterium_thermacidophilum.CDS.1681).
- H2O + ala-L-Thr-L ⇌ L-Alanine + L-Threonine in the cytosol. methionyl aminopeptidase, encoded by (Bifidobacterium_thermacidophilum.CDS.1246 and Bifidobacterium_thermacidophilum.CDS.1246_mRNA) or (Bifidobacterium_thermacidophilum.CDS.1681_mRNA and Bifidobacterium_thermacidophilum.CDS.1681).
- H2O + Ala-Gln ⇌ L-Alanine + L-Glutamine in the cytosol. aminopeptidase (EC 3.4.13.18), encoded by Bifidobacterium_thermacidophilum.CDS.1681_mRNA and Bifidobacterium_thermacidophilum.CDS.1681.
- H2O + ala-L-glu-L ⇌ L-Glutamate + L-Alanine in the cytosol. methionyl aminopeptidase, encoded by (Bifidobacterium_thermacidophilum.CDS.1246 and Bifidobacterium_thermacidophilum.CDS.1246_mRNA) or (Bifidobacterium_thermacidophilum.CDS.1681_mRNA and Bifidobacterium_thermacidophilum.CDS.1681).
- ATP + L-Glutamate + 10-Formyltetrahydrofolate → ADP + Phosphate + H+ + 10-Formyl-THF-L-glutamate in the cytosol. 10-Formyltetrahydrofolate:L-glutamate ligase (ADP-forming) (EC 6.3.2.12, 6.3.2.17), encoded by Bifidobacterium_thermacidophilum.CDS.215.
- H2O + ala-L-asp-L ⇌ L-Alanine + L-Aspartate in the cytosol. aminopeptidase (EC 3.4.13.18), encoded by (Bifidobacterium_thermacidophilum.CDS.1246 and Bifidobacterium_thermacidophilum.CDS.1246_mRNA) or (Bifidobacterium_thermacidophilum.CDS.1681_mRNA and Bifidobacterium_thermacidophilum.CDS.1681).
- H2O + Ala-His ⇌ L-Alanine + L-Histidine in the cytosol. aminopeptidase (EC 3.4.13.18), encoded by (Bifidobacterium_thermacidophilum.CDS.1246 and Bifidobacterium_thermacidophilum.CDS.1246_mRNA) or (Bifidobacterium_thermacidophilum.CDS.1681_mRNA and Bifidobacterium_thermacidophilum.CDS.1681).
- Pyruvate + UTP → UDP + Phosphoenolpyruvate + H+ in the cytosol. UTP:pyruvate 2-O-phosphotransferase (EC 2.7.1.40), encoded by Bifidobacterium_thermacidophilum.CDS.1397 and Bifidobacterium_thermacidophilum.CDS.1397_mRNA.
- NAD + TTP → NADP + H+ + dTDP in the cytosol. NAD kinase (dTTP) (EC 2.7.1.23), encoded by Bifidobacterium_thermacidophilum.CDS.1030_mRNA and Bifidobacterium_thermacidophilum.CDS.1030.
- H2O + gly-pro-L → Glycine + L-Proline in the cytosol. methionyl aminopeptidase, encoded by (Bifidobacterium_thermacidophilum.CDS.1246 and Bifidobacterium_thermacidophilum.CDS.1246_mRNA) or (Bifidobacterium_thermacidophilum.CDS.1681_mRNA and Bifidobacterium_thermacidophilum.CDS.1681).
- ATP + CoA + fa4 → PPi + AMP + fa4coa in the cytosol. FACOAL150(anteiso) (EC 6.2.1.3), encoded by Bifidobacterium_thermacidophilum.CDS.1186 and Bifidobacterium_thermacidophilum.CDS.1164 and Bifidobacterium_thermacidophilum.CDS.799 and Bifidobacterium_thermacidophilum.CDS.799_mRNA and Bifidobacterium_thermacidophilum.CDS.1164_mRNA and Bifidobacterium_thermacidophilum.CDS.1186_mRNA and Bifidobacterium_thermacidophilum.CDS.313 and Bifidobacterium_thermacidophilum.CDS.313_mRNA and Bifidobacterium_thermacidophilum.CDS.128_mRNA and Bifidobacterium_thermacidophilum.CDS.128.
- CTP + 1,2-diisotetradecanoyl-sn-glycerol 3-phosphate → PPi + H+ + CDP-1,2-diisotetradecanoylglycerol in the cytosol. isotetradecanoyl-phosphatidate cytidylyltransferase (EC 2.7.7.41), encoded by Bifidobacterium_thermacidophilum.CDS.222 and Bifidobacterium_thermacidophilum.CDS.222_mRNA.
- Glycerol-3-phosphate + CDP-1,2-diisotetradecanoylglycerol ⇌ CMP + Diisotetradecanoylphosphatidylglycerophosphate in the cytosol. isotetradecanoyl-CDPdiacylglycerol:sn-glycerol-3-phosphate 3-phosphatidyltransferase (EC 2.7.8.5), encoded by Bifidobacterium_thermacidophilum.CDS.160 and Bifidobacterium_thermacidophilum.CDS.160_mRNA.
- Acetyl-CoA + Carboxybiotin-carboxyl-carrier protein → Malonyl-CoA + Holo-[carboxylase] in the cytosol. Acetyl-CoA:carbon-dioxide ligase (ADP-forming) (EC 6.4.1.2), encoded by Bifidobacterium_thermacidophilum.CDS.887.
- H2O + Brachiose → 2 D-Glucose in the cytosol. Isomaltose 6-alpha-D-glucanohydrolase (EC 3.2.1.10), encoded by Bifidobacterium_thermacidophilum.CDS.929 and Bifidobacterium_thermacidophilum.CDS.929_mRNA.
- H2O + alpha-Methyl-D-glucoside ⇌ D-Glucose + Methanol in the cytosol. beta-glucosidase (methyl-alpha-D-glucoside) (EC 3.2.1.21), encoded by Bifidobacterium_thermacidophilum.CDS.683 and Bifidobacterium_thermacidophilum.CDS.683_mRNA.
- H2O + beta-Methylglucoside ⇌ D-Glucose + Methanol in the cytosol. beta-glucosidase (EC 3.2.1.21), encoded by Bifidobacterium_thermacidophilum.CDS.683 and Bifidobacterium_thermacidophilum.CDS.683_mRNA.
- 2 H2O + Arabinan → 3 L-Arabinose in the cytosol. alpha-N-arabinofuranosidase (EC 3.2.1.55), encoded by Bifidobacterium_thermacidophilum.CDS.1516_mRNA and Bifidobacterium_thermacidophilum.CDS.1516.
- H2O + Ala-Leu → L-Alanine + L-Leucine in the cytosol. aminopeptidase (EC 3.4.13.18), encoded by (Bifidobacterium_thermacidophilum.CDS.1246 and Bifidobacterium_thermacidophilum.CDS.1246_mRNA) or (Bifidobacterium_thermacidophilum.CDS.1681_mRNA and Bifidobacterium_thermacidophilum.CDS.1681).
- Pyruvate + CTP → Phosphoenolpyruvate + H+ + CDP in the cytosol. CTP:pyruvate 2-O-phosphotransferase (EC 2.7.1.40), encoded by Bifidobacterium_thermacidophilum.CDS.1397 and Bifidobacterium_thermacidophilum.CDS.1397_mRNA.
- ATP + CoA + fa12 → PPi + AMP + fa12coa in the cytosol. FACOAL170(anteiso) (EC 6.2.1.3), encoded by Bifidobacterium_thermacidophilum.CDS.1186 and Bifidobacterium_thermacidophilum.CDS.1164 and Bifidobacterium_thermacidophilum.CDS.799 and Bifidobacterium_thermacidophilum.CDS.799_mRNA and Bifidobacterium_thermacidophilum.CDS.1164_mRNA and Bifidobacterium_thermacidophilum.CDS.1186_mRNA and Bifidobacterium_thermacidophilum.CDS.313 and Bifidobacterium_thermacidophilum.CDS.313_mRNA and Bifidobacterium_thermacidophilum.CDS.128_mRNA and Bifidobacterium_thermacidophilum.CDS.128.
- NADP + GDP-L-rhamnose ⇌ NADPH + H+ + GDP-4-oxo-L-rhamnose in the cytosol. dTDP-6-deoxy-L-mannose:NADP+ 4-oxidoreductase (EC 1.1.1.133), encoded by Bifidobacterium_thermacidophilum.CDS.392.
- NADPH + H+ + trans-Octodec-2-enoyl-ACP → NADP + Octodecanoyl-ACP in the cytosol. Octodecanoyl-ACP:NADP+ oxidoreductase (A-specific) (EC 1.3.1.0), encoded by Bifidobacterium_thermacidophilum.CDS.888.
- CTP + 1,2-dianteisopentadecanoyl-sn-glycerol 3-phosphate → PPi + H+ + CDP-1,2-dianteisopentadecanoylglycerol in the cytosol. anteisopentadecanoyl-phosphatidate cytidylyltransferase (EC 2.7.7.41), encoded by Bifidobacterium_thermacidophilum.CDS.222 and Bifidobacterium_thermacidophilum.CDS.222_mRNA.
- Glycerol-3-phosphate + CDP-1,2-dianteisopentadecanoylglycerol ⇌ CMP + Dianteisopentadecanoylphosphatidylglycerophosphate in the cytosol. anteisopentadecanoyl-CDPdiacylglycerol:sn-glycerol-3-phosphate 3-phosphatidyltransferase (EC 2.7.8.5), encoded by Bifidobacterium_thermacidophilum.CDS.160 and Bifidobacterium_thermacidophilum.CDS.160_mRNA.
- NADH + H2O2 + H+ → 2 H2O + NAD in the cytosol. NADH:hydrogen-peroxide oxidoreductase (EC 1.11.1.1), encoded by Bifidobacterium_thermacidophilum.CDS.39 and Bifidobacterium_thermacidophilum.CDS.39_mRNA and Bifidobacterium_thermacidophilum.CDS.38 and Bifidobacterium_thermacidophilum.CDS.38_mRNA.
- 5 H2O + Dextrin → 6 D-Glucose in the cytosol. Maltodextrin glucosidase (dextrin), encoded by Bifidobacterium_thermacidophilum.CDS.929 and Bifidobacterium_thermacidophilum.CDS.929_mRNA.
- CTP + 1,2-dianteisoheptadecanoyl-sn-glycerol 3-phosphate → PPi + H+ + CDP-1,2-dianteisoheptadecanoylglycerol in the cytosol. anteisoheptadecanoyl-phosphatidate cytidylyltransferase (EC 2.7.7.41), encoded by Bifidobacterium_thermacidophilum.CDS.222 and Bifidobacterium_thermacidophilum.CDS.222_mRNA.
- Glycerol-3-phosphate + CDP-1,2-dianteisoheptadecanoylglycerol ⇌ CMP + Dianteisoheptadecanoylphosphatidylglycerophosphate in the cytosol. anteisoheptadecanoyl-CDPdiacylglycerol:sn-glycerol-3-phosphate 3-phosphatidyltransferase (EC 2.7.8.5), encoded by Bifidobacterium_thermacidophilum.CDS.160 and Bifidobacterium_thermacidophilum.CDS.160_mRNA.
- hexadecanoyl-acp + Malonyl-acyl-carrierprotein- → CO2 + ACP + 3-Oxooctodecanoyl-ACP in the cytosol. 3-Oxooctodecanoyl-ACP:malonyl-[acyl-carrier-protein] C-acyltransferase (decarboxylating) (EC 2.3.1.0), encoded by Bifidobacterium_thermacidophilum.CDS.888.
- NADPH + H+ + 3-Oxooctodecanoyl-ACP ⇌ NADP + 3-Hydroxyoctodecanoyl-ACP in the cytosol. 3-Hydroxyoctodecanoyl-ACP:NADP+ oxidoreductase (EC 1.1.1.0), encoded by Bifidobacterium_thermacidophilum.CDS.888.
- 0.516638 dATP + 0.516638 dGTP + 0.516638 dCTP + 0.516638 TTP → DNA + 2.06655 PPi in the cytosol. DNA synthesis, encoded by Bifidobacterium_thermacidophilum.CDS.214_mRNA and Bifidobacterium_thermacidophilum.CDS.194_mRNA and Bifidobacterium_thermacidophilum.CDS.52 and Bifidobacterium_thermacidophilum.CDS.52_mRNA and Bifidobacterium_thermacidophilum.CDS.1249 and Bifidobacterium_thermacidophilum.CDS.214 and Bifidobacterium_thermacidophilum.CDS.1291_mRNA and Bifidobacterium_thermacidophilum.CDS.1463 and Bifidobacterium_thermacidophilum.CDS.1812 and Bifidobacterium_thermacidophilum.CDS.51 and Bifidobacterium_thermacidophilum.CDS.56 and Bifidobacterium_thermacidophilum.CDS.1293_mRNA and Bifidobacterium_thermacidophilum.CDS.55 and Bifidobacterium_thermacidophilum.CDS.1742_mRNA and Bifidobacterium_thermacidophilum.CDS.1663_mRNA and Bifidobacterium_thermacidophilum.CDS.1742 and Bifidobacterium_thermacidophilum.CDS.195 and Bifidobacterium_thermacidophilum.CDS.1249_mRNA and Bifidobacterium_thermacidophilum.CDS.1463_mRNA and Bifidobacterium_thermacidophilum.CDS.195_mRNA and Bifidobacterium_thermacidophilum.CDS.194 and Bifidobacterium_thermacidophilum.CDS.1734 and Bifidobacterium_thermacidophilum.CDS.1060 and Bifidobacterium_thermacidophilum.CDS.1291 and Bifidobacterium_thermacidophilum.CDS.1293 and Bifidobacterium_thermacidophilum.CDS.1663 and Bifidobacterium_thermacidophilum.CDS.55_mRNA and Bifidobacterium_thermacidophilum.CDS.1812_mRNA and Bifidobacterium_thermacidophilum.CDS.1060_mRNA and Bifidobacterium_thermacidophilum.CDS.1734_mRNA and Bifidobacterium_thermacidophilum.CDS.51_mRNA and Bifidobacterium_thermacidophilum.CDS.56_mRNA and Bifidobacterium_thermacidophilum.CDS.1848 and Bifidobacterium_thermacidophilum.CDS.1848_mRNA.
- ATP + CoA + fa1 → PPi + AMP + fa1coa in the cytosol. FACOAL140(ISO) (EC 6.2.1.3), encoded by Bifidobacterium_thermacidophilum.CDS.1186 and Bifidobacterium_thermacidophilum.CDS.1164 and Bifidobacterium_thermacidophilum.CDS.799 and Bifidobacterium_thermacidophilum.CDS.799_mRNA and Bifidobacterium_thermacidophilum.CDS.1164_mRNA and Bifidobacterium_thermacidophilum.CDS.1186_mRNA and Bifidobacterium_thermacidophilum.CDS.313 and Bifidobacterium_thermacidophilum.CDS.313_mRNA and Bifidobacterium_thermacidophilum.CDS.128_mRNA and Bifidobacterium_thermacidophilum.CDS.128.
- ATP + CoA + fa11 → PPi + AMP + fa11coa in the cytosol. FACOAL170(ISO) (EC 6.2.1.3), encoded by Bifidobacterium_thermacidophilum.CDS.1186 and Bifidobacterium_thermacidophilum.CDS.1164 and Bifidobacterium_thermacidophilum.CDS.799 and Bifidobacterium_thermacidophilum.CDS.799_mRNA and Bifidobacterium_thermacidophilum.CDS.1164_mRNA and Bifidobacterium_thermacidophilum.CDS.1186_mRNA and Bifidobacterium_thermacidophilum.CDS.313 and Bifidobacterium_thermacidophilum.CDS.313_mRNA and Bifidobacterium_thermacidophilum.CDS.128_mRNA and Bifidobacterium_thermacidophilum.CDS.128.
- ATP + CoA + fa3 → PPi + AMP + fa3coa in the cytosol. FACOAL150(ISO) (EC 6.2.1.3), encoded by Bifidobacterium_thermacidophilum.CDS.1186 and Bifidobacterium_thermacidophilum.CDS.1164 and Bifidobacterium_thermacidophilum.CDS.799 and Bifidobacterium_thermacidophilum.CDS.799_mRNA and Bifidobacterium_thermacidophilum.CDS.1164_mRNA and Bifidobacterium_thermacidophilum.CDS.1186_mRNA and Bifidobacterium_thermacidophilum.CDS.313 and Bifidobacterium_thermacidophilum.CDS.313_mRNA and Bifidobacterium_thermacidophilum.CDS.128_mRNA and Bifidobacterium_thermacidophilum.CDS.128.
- CTP + 1,2-diisopentadecanoyl-sn-glycerol 3-phosphate → PPi + H+ + CDP-1,2-diisopentadecanoylglycerol in the cytosol. isopentadecanoyl-phosphatidate cytidylyltransferase (EC 2.7.7.41), encoded by Bifidobacterium_thermacidophilum.CDS.222 and Bifidobacterium_thermacidophilum.CDS.222_mRNA.
- Glycerol-3-phosphate + CDP-1,2-diisopentadecanoylglycerol ⇌ CMP + Diisopentadecanoylphosphatidylglycerophosphate in the cytosol. isopentadecanoyl-CDPdiacylglycerol:sn-glycerol-3-phosphate 3-phosphatidyltransferase (EC 2.7.8.5), encoded by Bifidobacterium_thermacidophilum.CDS.160 and Bifidobacterium_thermacidophilum.CDS.160_mRNA.
- Phosphate + Glycogen ⇌ Glucose-1-phosphate + glycogen(n-1) in the cytosol. 1,4-alpha-glucan-branching enzyme, encoded by Bifidobacterium_thermacidophilum.CDS.7 and Bifidobacterium_thermacidophilum.CDS.7_mRNA.
- 0.524959 ATP + 0.647183 GTP + 0.398729 CTP + 0.430787 UTP → mRNA + 2.00166 PPi in the cytosol. mRNA synthesis, encoded by Bifidobacterium_thermacidophilum.CDS.431 and Bifidobacterium_thermacidophilum.CDS.1692 and Bifidobacterium_thermacidophilum.CDS.1692_mRNA and Bifidobacterium_thermacidophilum.CDS.655_mRNA and Bifidobacterium_thermacidophilum.CDS.655 and Bifidobacterium_thermacidophilum.CDS.58 and Bifidobacterium_thermacidophilum.CDS.338_mRNA and Bifidobacterium_thermacidophilum.CDS.1691 and Bifidobacterium_thermacidophilum.CDS.1691_mRNA and Bifidobacterium_thermacidophilum.CDS.338 and Bifidobacterium_thermacidophilum.CDS.431_mRNA and Bifidobacterium_thermacidophilum.CDS.58_mRNA and Bifidobacterium_thermacidophilum.CDS.144 and Bifidobacterium_thermacidophilum.CDS.660_mRNA and Bifidobacterium_thermacidophilum.CDS.660 and Bifidobacterium_thermacidophilum.CDS.144_mRNA.
- CTP + 1,2-diisoheptadecanoyl-sn-glycerol 3-phosphate → PPi + H+ + CDP-1,2-diisoheptadecanoylglycerol in the cytosol. isoheptadecanoyl-phosphatidate cytidylyltransferase (EC 2.7.7.41), encoded by Bifidobacterium_thermacidophilum.CDS.222 and Bifidobacterium_thermacidophilum.CDS.222_mRNA.
- Glycerol-3-phosphate + CDP-1,2-diisoheptadecanoylglycerol ⇌ CMP + Diisoheptadecanoylphosphatidylglycerophosphate in the cytosol. isoheptadecanoyl-CDPdiacylglycerol:sn-glycerol-3-phosphate 3-phosphatidyltransferase (EC 2.7.8.5), encoded by Bifidobacterium_thermacidophilum.CDS.160 and Bifidobacterium_thermacidophilum.CDS.160_mRNA.
- H2O + 5-Hydroxyisourate → CO2 + H+ + (R)-Allantoin in the cytosol. rxn04132, no gene assigned.
- H2O + 5-Hydroxyisourate → CO2 + H+ + Allantoin in the cytosol. rxn04133, no gene assigned.
- NH3 + Glyoxalate → H2O + Iminoglycine in the cytosol. RXN-13329, no gene assigned.
- all-trans-Heptaprenyl diphosphate + Isopentenyldiphosphate → PPi + H+ + Farnesylfarnesylgeraniol in the cytosol. rxn12008 (EC 2.5.1.-), no gene assigned.
- 2 Phosphatidylglycerol dioctadecanoyl → Glycerol + Stearoylcardiolipin (B. subtilis) in the cytosol. stearoyl-cardiolipin synthase, no gene assigned.
- 30 UDP-N-acetyl-D-galactosamine + H2O + 30 UDP-glucose → 30 UDP + 30 H+ + 30 UMP + tcam in the cytosol. TECA4S, no gene assigned.
- 1,2-Diacyl-sn-glycerol dioctadecanoyl + UDP-glucose → Monoglucosyl-1,2 distearoylglycerol + UDP in the cytosol. stearoyl-UDP-glucosyltransferase (monoglucosyl), no gene assigned.
- UDP-glucose + Monoglucosyl-1,2 distearoylglycerol → UDP + Diglucosyl-1,2 distearoylglycerol in the cytosol. stearoyl-UDP-glucosyltransferase (diglucosyl), no gene assigned.
- 24 CDPglycerol + Diglucosyl-1,2 distearoylglycerol → 24 CMP + 24 H+ + Stearoyllipoteichoic acid (n=24), linked, unsubstituted in the cytosol. stearoyl-lipoteichoic acid synthesis (n=24), linked, unsubstituted (EC 2.7.8.12), no gene assigned.
- 24 UDP-N-acetylglucosamine + Stearoyllipoteichoic acid (n=24), linked, unsubstituted → 24 UDP + Stearoyllipoteichoic acid (n=24), linked, N-acetyl-D-glucosamine in the cytosol. stearoyl-lipoteichoic acid synthesis (n=24), linked, N-acetylglucosamine substituted (EC 2.7.8.-), no gene assigned.
- 24 UDP-glucose + Stearoyllipoteichoic acid (n=24), linked, unsubstituted → 24 UDP + Stearoyllipoteichoic acid (n=24), linked, glucose substituted in the cytosol. stearoyl-lipoteichoic acid synthesis (n=24), linked, glucose substituted (EC 2.4.1.52), no gene assigned.
- 24 ATP + 24 D-Alanine + Stearoyllipoteichoic acid (n=24), linked, unsubstituted → 24 PPi + 24 AMP + 48 H+ + Stearoyllipoteichoic acid (n=24), linked, D-alanine substituted in the cytosol. stearoyl-lipoteichoic acid synthesis (n=24), unlinked, D-alanine substituted, no gene assigned.
- 45 CDPglycerol + N-Acetyl-beta-D-mannosaminyl-1,4-N-acetyl-D- glucosaminyldiphosphoundecaprenol → 45 CMP + 45 H+ + Prenol-45n teichoic acid in the cytosol. CDP-glycerol:poly(glycerophosphate) glycerophosphotransferase (EC 2.7.8.12), no gene assigned.
- Prenol-45n teichoic acid + 45 UDP-glucose → 45 UDP + Prenol-45n teichoic acid-glucose substituted in the cytosol. Poly(glycerol-phosphate) alpha-glucosyltransferase (EC 2.4.1.52), no gene assigned.
- 45 ATP + 45 D-Alanine + Prenol-45n teichoic acid → Prenol-45n teichoic acid-alanine substituted + 45 PPi + 45 AMP + 90 H+ in the cytosol. D-alanine-poly(phosphoribitol) ligase (EC 6.1.1.13), no gene assigned.

Genes: Bifidobacterium_thermacidophilum.CDS.1186, Bifidobacterium_thermacidophilum.CDS.1164, Bifidobacterium_thermacidophilum.CDS.799, Bifidobacterium_thermacidophilum.CDS.799_mRNA, Bifidobacterium_thermacidophilum.CDS.1164_mRNA, Bifidobacterium_thermacidophilum.CDS.1186_mRNA, Bifidobacterium_thermacidophilum.CDS.313, Bifidobacterium_thermacidophilum.CDS.313_mRNA, Bifidobacterium_thermacidophilum.CDS.128_mRNA, Bifidobacterium_thermacidophilum.CDS.128, Bifidobacterium_thermacidophilum.CDS.215, Bifidobacterium_thermacidophilum.CDS.160, Bifidobacterium_thermacidophilum.CDS.160_mRNA, Bifidobacterium_thermacidophilum.CDS.222, Bifidobacterium_thermacidophilum.CDS.222_mRNA, Bifidobacterium_thermacidophilum.CDS.304_mRNA, Bifidobacterium_thermacidophilum.CDS.304, Bifidobacterium_thermacidophilum.CDS.1246, Bifidobacterium_thermacidophilum.CDS.1246_mRNA, Bifidobacterium_thermacidophilum.CDS.1681_mRNA, Bifidobacterium_thermacidophilum.CDS.1681, Bifidobacterium_thermacidophilum.CDS.1397, Bifidobacterium_thermacidophilum.CDS.1397_mRNA, Bifidobacterium_thermacidophilum.CDS.1030_mRNA, Bifidobacterium_thermacidophilum.CDS.1030, Bifidobacterium_thermacidophilum.CDS.888, Bifidobacterium_thermacidophilum.CDS.887, Bifidobacterium_thermacidophilum.CDS.929, Bifidobacterium_thermacidophilum.CDS.929_mRNA, Bifidobacterium_thermacidophilum.CDS.1516_mRNA, Bifidobacterium_thermacidophilum.CDS.1516, Bifidobacterium_thermacidophilum.CDS.548, Bifidobacterium_thermacidophilum.CDS.1263, Bifidobacterium_thermacidophilum.CDS.644_mRNA, Bifidobacterium_thermacidophilum.CDS.1009_mRNA, Bifidobacterium_thermacidophilum.CDS.547, Bifidobacterium_thermacidophilum.CDS.1478, Bifidobacterium_thermacidophilum.CDS.787_mRNA, Bifidobacterium_thermacidophilum.CDS.641, Bifidobacterium_thermacidophilum.CDS.1181, Bifidobacterium_thermacidophilum.CDS.637, Bifidobacterium_thermacidophilum.CDS.644, Bifidobacterium_thermacidophilum.CDS.636, Bifidobacterium_thermacidophilum.CDS.628_mRNA, Bifidobacterium_thermacidophilum.CDS.1735_mRNA, Bifidobacterium_thermacidophilum.CDS.689_mRNA, Bifidobacterium_thermacidophilum.CDS.1209, Bifidobacterium_thermacidophilum.CDS.1057_mRNA, Bifidobacterium_thermacidophilum.CDS.551, Bifidobacterium_thermacidophilum.CDS.645, Bifidobacterium_thermacidophilum.CDS.638, Bifidobacterium_thermacidophilum.CDS.647_mRNA, Bifidobacterium_thermacidophilum.CDS.1107_mRNA, Bifidobacterium_thermacidophilum.CDS.1735, Bifidobacterium_thermacidophilum.CDS.873, Bifidobacterium_thermacidophilum.CDS.1732_mRNA, Bifidobacterium_thermacidophilum.CDS.339, Bifidobacterium_thermacidophilum.CDS.633_mRNA, Bifidobacterium_thermacidophilum.CDS.1008_mRNA, Bifidobacterium_thermacidophilum.CDS.830_mRNA, Bifidobacterium_thermacidophilum.CDS.1478_mRNA, Bifidobacterium_thermacidophilum.CDS.198_mRNA, Bifidobacterium_thermacidophilum.CDS.635_mRNA, Bifidobacterium_thermacidophilum.CDS.648_mRNA, Bifidobacterium_thermacidophilum.CDS.1022_mRNA, Bifidobacterium_thermacidophilum.CDS.621_mRNA, Bifidobacterium_thermacidophilum.CDS.608, Bifidobacterium_thermacidophilum.CDS.267_mRNA, Bifidobacterium_thermacidophilum.CDS.896_mRNA, Bifidobacterium_thermacidophilum.CDS.787, Bifidobacterium_thermacidophilum.CDS.552, Bifidobacterium_thermacidophilum.CDS.5_mRNA, Bifidobacterium_thermacidophilum.CDS.319, Bifidobacterium_thermacidophilum.CDS.550, Bifidobacterium_thermacidophilum.CDS.864_mRNA, Bifidobacterium_thermacidophilum.CDS.820, Bifidobacterium_thermacidophilum.CDS.864, Bifidobacterium_thermacidophilum.CDS.646, Bifidobacterium_thermacidophilum.CDS.57_mRNA, Bifidobacterium_thermacidophilum.CDS.654_mRNA, Bifidobacterium_thermacidophilum.CDS.896, Bifidobacterium_thermacidophilum.CDS.1460, Bifidobacterium_thermacidophilum.CDS.358, Bifidobacterium_thermacidophilum.CDS.874_mRNA, Bifidobacterium_thermacidophilum.CDS.1920_mRNA, Bifidobacterium_thermacidophilum.CDS.689, Bifidobacterium_thermacidophilum.CDS.656_mRNA, Bifidobacterium_thermacidophilum.CDS.591_mRNA, Bifidobacterium_thermacidophilum.CDS.881, Bifidobacterium_thermacidophilum.CDS.639_mRNA, Bifidobacterium_thermacidophilum.CDS.629_mRNA, Bifidobacterium_thermacidophilum.CDS.636_mRNA, Bifidobacterium_thermacidophilum.CDS.635, Bifidobacterium_thermacidophilum.CDS.631, Bifidobacterium_thermacidophilum.CDS.630_mRNA, Bifidobacterium_thermacidophilum.CDS.330, Bifidobacterium_thermacidophilum.CDS.646_mRNA, Bifidobacterium_thermacidophilum.CDS.1322, Bifidobacterium_thermacidophilum.CDS.642, Bifidobacterium_thermacidophilum.CDS.1477_mRNA, Bifidobacterium_thermacidophilum.CDS.333, Bifidobacterium_thermacidophilum.CDS.267, Bifidobacterium_thermacidophilum.CDS.1921, Bifidobacterium_thermacidophilum.CDS.631_mRNA, Bifidobacterium_thermacidophilum.CDS.218_mRNA, Bifidobacterium_thermacidophilum.CDS.639, Bifidobacterium_thermacidophilum.CDS.643, Bifidobacterium_thermacidophilum.CDS.591, Bifidobacterium_thermacidophilum.CDS.645_mRNA, Bifidobacterium_thermacidophilum.CDS.1920, Bifidobacterium_thermacidophilum.CDS.1022, Bifidobacterium_thermacidophilum.CDS.873_mRNA, Bifidobacterium_thermacidophilum.CDS.801, Bifidobacterium_thermacidophilum.CDS.218, Bifidobacterium_thermacidophilum.CDS.630, Bifidobacterium_thermacidophilum.CDS.880, Bifidobacterium_thermacidophilum.CDS.638_mRNA, Bifidobacterium_thermacidophilum.CDS.801_mRNA, Bifidobacterium_thermacidophilum.CDS.632_mRNA, Bifidobacterium_thermacidophilum.CDS.637_mRNA, Bifidobacterium_thermacidophilum.CDS.881_mRNA, Bifidobacterium_thermacidophilum.CDS.652, Bifidobacterium_thermacidophilum.CDS.656, Bifidobacterium_thermacidophilum.CDS.358_mRNA, Bifidobacterium_thermacidophilum.CDS.1181_mRNA, Bifidobacterium_thermacidophilum.CDS.1886_mRNA, Bifidobacterium_thermacidophilum.CDS.1353_mRNA, Bifidobacterium_thermacidophilum.CDS.1209_mRNA, Bifidobacterium_thermacidophilum.CDS.830, Bifidobacterium_thermacidophilum.CDS.822, Bifidobacterium_thermacidophilum.CDS.653_mRNA, Bifidobacterium_thermacidophilum.CDS.628, Bifidobacterium_thermacidophilum.CDS.640_mRNA, Bifidobacterium_thermacidophilum.CDS.1107, Bifidobacterium_thermacidophilum.CDS.592_mRNA, Bifidobacterium_thermacidophilum.CDS.1732, Bifidobacterium_thermacidophilum.CDS.1540, Bifidobacterium_thermacidophilum.CDS.1477, Bifidobacterium_thermacidophilum.CDS.874, Bifidobacterium_thermacidophilum.CDS.633, Bifidobacterium_thermacidophilum.CDS.592, Bifidobacterium_thermacidophilum.CDS.880_mRNA, Bifidobacterium_thermacidophilum.CDS.1886, Bifidobacterium_thermacidophilum.CDS.629, Bifidobacterium_thermacidophilum.CDS.1353, Bifidobacterium_thermacidophilum.CDS.5, Bifidobacterium_thermacidophilum.CDS.1008, Bifidobacterium_thermacidophilum.CDS.634_mRNA, Bifidobacterium_thermacidophilum.CDS.57, Bifidobacterium_thermacidophilum.CDS.549, Bifidobacterium_thermacidophilum.CDS.1460_mRNA, Bifidobacterium_thermacidophilum.CDS.643_mRNA, Bifidobacterium_thermacidophilum.CDS.641_mRNA, Bifidobacterium_thermacidophilum.CDS.1322_mRNA, Bifidobacterium_thermacidophilum.CDS.654, Bifidobacterium_thermacidophilum.CDS.821, Bifidobacterium_thermacidophilum.CDS.632, Bifidobacterium_thermacidophilum.CDS.621, Bifidobacterium_thermacidophilum.CDS.1217, Bifidobacterium_thermacidophilum.CDS.1009, Bifidobacterium_thermacidophilum.CDS.648, Bifidobacterium_thermacidophilum.CDS.634, Bifidobacterium_thermacidophilum.CDS.330_mRNA, Bifidobacterium_thermacidophilum.CDS.653, Bifidobacterium_thermacidophilum.CDS.1733, Bifidobacterium_thermacidophilum.CDS.199, Bifidobacterium_thermacidophilum.CDS.198, Bifidobacterium_thermacidophilum.CDS.333_mRNA, Bifidobacterium_thermacidophilum.CDS.622_mRNA, Bifidobacterium_thermacidophilum.CDS.640, Bifidobacterium_thermacidophilum.CDS.647, Bifidobacterium_thermacidophilum.CDS.199_mRNA, Bifidobacterium_thermacidophilum.CDS.1057, Bifidobacterium_thermacidophilum.CDS.622, Bifidobacterium_thermacidophilum.CDS.392, Bifidobacterium_thermacidophilum.CDS.39, Bifidobacterium_thermacidophilum.CDS.39_mRNA, Bifidobacterium_thermacidophilum.CDS.38, Bifidobacterium_thermacidophilum.CDS.38_mRNA, Bifidobacterium_thermacidophilum.CDS.214_mRNA, Bifidobacterium_thermacidophilum.CDS.194_mRNA, Bifidobacterium_thermacidophilum.CDS.52, Bifidobacterium_thermacidophilum.CDS.52_mRNA, Bifidobacterium_thermacidophilum.CDS.1249, Bifidobacterium_thermacidophilum.CDS.214, Bifidobacterium_thermacidophilum.CDS.1291_mRNA, Bifidobacterium_thermacidophilum.CDS.1463, Bifidobacterium_thermacidophilum.CDS.1812, Bifidobacterium_thermacidophilum.CDS.51, Bifidobacterium_thermacidophilum.CDS.56, Bifidobacterium_thermacidophilum.CDS.1293_mRNA, Bifidobacterium_thermacidophilum.CDS.55, Bifidobacterium_thermacidophilum.CDS.1742_mRNA, Bifidobacterium_thermacidophilum.CDS.1663_mRNA, Bifidobacterium_thermacidophilum.CDS.1742, Bifidobacterium_thermacidophilum.CDS.195, Bifidobacterium_thermacidophilum.CDS.1249_mRNA, Bifidobacterium_thermacidophilum.CDS.1463_mRNA, Bifidobacterium_thermacidophilum.CDS.195_mRNA, Bifidobacterium_thermacidophilum.CDS.194, Bifidobacterium_thermacidophilum.CDS.1734, Bifidobacterium_thermacidophilum.CDS.1060, Bifidobacterium_thermacidophilum.CDS.1291, Bifidobacterium_thermacidophilum.CDS.1293, Bifidobacterium_thermacidophilum.CDS.1663, Bifidobacterium_thermacidophilum.CDS.55_mRNA, Bifidobacterium_thermacidophilum.CDS.1812_mRNA, Bifidobacterium_thermacidophilum.CDS.1060_mRNA, Bifidobacterium_thermacidophilum.CDS.1734_mRNA, Bifidobacterium_thermacidophilum.CDS.51_mRNA, Bifidobacterium_thermacidophilum.CDS.56_mRNA, Bifidobacterium_thermacidophilum.CDS.1848, Bifidobacterium_thermacidophilum.CDS.1848_mRNA, Bifidobacterium_thermacidophilum.CDS.683, Bifidobacterium_thermacidophilum.CDS.683_mRNA, Bifidobacterium_thermacidophilum.CDS.7, Bifidobacterium_thermacidophilum.CDS.7_mRNA, Bifidobacterium_thermacidophilum.CDS.453, Bifidobacterium_thermacidophilum.CDS.1135, Bifidobacterium_thermacidophilum.CDS.431, Bifidobacterium_thermacidophilum.CDS.1692, Bifidobacterium_thermacidophilum.CDS.1692_mRNA, Bifidobacterium_thermacidophilum.CDS.655_mRNA, Bifidobacterium_thermacidophilum.CDS.655, Bifidobacterium_thermacidophilum.CDS.58, Bifidobacterium_thermacidophilum.CDS.338_mRNA, Bifidobacterium_thermacidophilum.CDS.1691, Bifidobacterium_thermacidophilum.CDS.1691_mRNA, Bifidobacterium_thermacidophilum.CDS.338, Bifidobacterium_thermacidophilum.CDS.431_mRNA, Bifidobacterium_thermacidophilum.CDS.58_mRNA, Bifidobacterium_thermacidophilum.CDS.144, Bifidobacterium_thermacidophilum.CDS.660_mRNA, Bifidobacterium_thermacidophilum.CDS.660, Bifidobacterium_thermacidophilum.CDS.144_mRNA